Fatty acid synthesis in Enterococcus faecalis ERV103
Subsystem of AGORA2 Enterococcus faecalis ERV103, a genome-scale metabolic model of Enterococcus faecalis ERV103, version 2.01. It holds 117 reactions and 7 genes.

1. 2-methylpropionyl-ACPmalonyl-[acyl-carrier-protein] C-acyltransferase (decarboxylating) (3OAS2M3), EC 2.3.1.41
   2-methylpropionyl-ACP,isobutyryl-ACP + H+ + Malonyl-[acyl-carrier protein] -> 4-methyl-3-oxo-pentanoyl-ACP + acyl carrier protein + CO2  (cytosol)
   Genes: (HMPREF1328_RS13270 or HMPREF1328_RS05090) and HMPREF1328_RS13245

2. 4-methyl-3-oxo-pentanoyl-ACPNADP+ oxidoreductase (3OAR4M5), EC 1.1.1.100
   4-methyl-3-oxo-pentanoyl-ACP + H+ + NADPH <-> 4-methyl-3-hydroxy-pentanoyl-ACP + NADP+  (cytosol)
   Genes: HMPREF1328_RS13265

3. 3-methylbutanoyl-ACPmalonyl-[acyl-carrier-protein] C-acyltransferase (decarboxylating) (3OAS3M4), EC 2.3.1.41
   3-methylbutanoyl-ACP,isovaleryl-ACP + H+ + Malonyl-[acyl-carrier protein] -> 5-methyl-3-oxo-hexanoyl-ACP + acyl carrier protein + CO2  (cytosol)
   Genes: (HMPREF1328_RS05090 or HMPREF1328_RS13270) and HMPREF1328_RS13245

4. 5-methyl-3-oxo-hexanoyl-ACPNADP+ oxidoreductase (3OAR5M6), EC 1.1.1.100
   5-methyl-3-oxo-hexanoyl-ACP + H+ + NADPH <-> 5-methyl-3-hydroxy-hexanoyl-ACP + NADP+  (cytosol)
   Genes: HMPREF1328_RS13265

5. 5-methyl-3-hydroxy-hexanoyl-ACP hydro-lyase (3HAD5M6), EC 4.2.1.59
   5-methyl-3-hydroxy-hexanoyl-ACP -> 5-methyl-trans-hex-2-enoyl-ACP + H2O  (cytosol)

6. 5-methyl-trans-hex-2-enoyl-ACPNAD+ oxidoreductase (A-specific) (EAR5M6x), EC 1.3.1.9
   5-methyl-trans-hex-2-enoyl-ACP + H+ + NADH -> 5-methyl-hexanoyl-ACP + NAD+  (cytosol)
   Genes: HMPREF1328_RS05085

7. 5-methyl-hexanoyl-ACPmalonyl-[acyl-carrier-protein] C-acyltransferase (decarboxylating) (3OAS5M6), EC 2.3.1.41
   5-methyl-hexanoyl-ACP + H+ + Malonyl-[acyl-carrier protein] -> 7-methyl-3-oxo-octanoyl-ACP + acyl carrier protein + CO2  (cytosol)
   Genes: HMPREF1328_RS13245 and (HMPREF1328_RS13270 or HMPREF1328_RS05090)

8. 7-methyl-3-oxo-octanoyl-ACPNADP+ oxidoreductase (3OAR7M8), EC 1.1.1.100
   7-methyl-3-oxo-octanoyl-ACP + H+ + NADPH <-> 7-methyl-3-hydroxy-octanoyl-ACP + NADP+  (cytosol)
   Genes: HMPREF1328_RS13265

9. 7-methyl-3-hydroxy-octanoyl-ACP hydro-lyase (3HAD7M8), EC 4.2.1.59
   7-methyl-3-hydroxy-octanoyl-ACP -> 7-methyl-trans-oct-2-enoyl-ACP + H2O  (cytosol)

10. 7-methyl-trans-oct-2-enoyl-ACPNAD+ oxidoreductase (A-specific) (EAR7M8x), EC 1.3.1.9
   7-methyl-trans-oct-2-enoyl-ACP + H+ + NADH -> 7-methyl-octanoyl-ACP + NAD+  (cytosol)
   Genes: HMPREF1328_RS05085

11. 7-methyl-octanoyl-ACPmalonyl-[acyl-carrier-protein] C-acyltransferase (decarboxylating) (3OAS7M8), EC 2.3.1.41
   7-methyl-octanoyl-ACP + H+ + Malonyl-[acyl-carrier protein] -> 9-methyl-3-oxo-decanoyl-ACP + acyl carrier protein + CO2  (cytosol)
   Genes: (HMPREF1328_RS05090 or HMPREF1328_RS13270) and HMPREF1328_RS13245

12. 9-methyl-3-oxo-decanoyl-ACPNADP+ oxidoreductase (3OAR9M10), EC 1.1.1.100
   9-methyl-3-oxo-decanoyl-ACP + H+ + NADPH <-> 9-methyl-3-hydroxy-decanoyl-ACP + NADP+  (cytosol)
   Genes: HMPREF1328_RS13265

13. 9-methyl-3-hydroxy-decanoyl-ACP hydro-lyase (3HAD9M10), EC 4.2.1.59
   9-methyl-3-hydroxy-decanoyl-ACP -> 9-methyl-trans-dec-2-enoyl-ACP + H2O  (cytosol)

14. 9-methyl-trans-dec-2-enoyl-ACPNAD+ oxidoreductase (A-specific) (EAR9M10x), EC 1.3.1.9
   9-methyl-trans-dec-2-enoyl-ACP + H+ + NADH -> 9-methyl-decanoyl-ACP + NAD+  (cytosol)
   Genes: HMPREF1328_RS05085

15. 9-methyl-decanoyl-ACPmalonyl-[acyl-carrier-protein] C-acyltransferase (decarboxylating) (3OAS9M10), EC 2.3.1.41
   9-methyl-decanoyl-ACP + H+ + Malonyl-[acyl-carrier protein] -> 11-methyl-3-oxo-dodecanoyl-ACP + acyl carrier protein + CO2  (cytosol)
   Genes: HMPREF1328_RS13245 and (HMPREF1328_RS05090 or HMPREF1328_RS13270)

16. 11-methyl-3-oxo-dodecanoyl-ACPNADP+ oxidoreductase (3OAR11M12), EC 1.1.1.100
   11-methyl-3-oxo-dodecanoyl-ACP + H+ + NADPH <-> 11-methyl-3-hydroxy-dodecanoyl-ACP + NADP+  (cytosol)
   Genes: HMPREF1328_RS13265

17. 11-methyl-3-hydroxy-dodecanoyl-ACP hydro-lyase (3HAD11M12), EC 4.2.1.59
   11-methyl-3-hydroxy-dodecanoyl-ACP -> 11-methyl-trans-dodec-2-enoyl-ACP + H2O  (cytosol)

18. 11-methyl-trans-dodec-2-enoyl-ACPNAD+ oxidoreductase (A-specific) (EAR11M12x), EC 1.3.1.9
   11-methyl-trans-dodec-2-enoyl-ACP + H+ + NADH -> 11-methyl-dodecanoyl-ACP + NAD+  (cytosol)
   Genes: HMPREF1328_RS05085

19. 11-methyl-dodecanoyl-ACPmalonyl-[acyl-carrier-protein] C-acyltransferase (decarboxylating) (3OAS11M12), EC 2.3.1.41
   11-methyl-dodecanoyl-ACP + H+ + Malonyl-[acyl-carrier protein] -> 13-methyl-3-oxo-tetra-decanoyl-ACP + acyl carrier protein + CO2  (cytosol)
   Genes: (HMPREF1328_RS13270 or HMPREF1328_RS05090) and HMPREF1328_RS13245

20. 13-methyl-3-oxo-tetra-decanoyl-ACPNADP+ oxidoreductase (3OAR13M14), EC 1.1.1.100
   13-methyl-3-oxo-tetra-decanoyl-ACP + H+ + NADPH <-> 13-methyl-3-hydroxy-tetra-decanoyl-ACP + NADP+  (cytosol)
   Genes: HMPREF1328_RS13265

21. 13-methyl-3-hydroxy-tetra-decanoyl-ACP hydro-lyase (3HAD13M14), EC 4.2.1.59
   13-methyl-3-hydroxy-tetra-decanoyl-ACP -> 13-methyl-trans-tetra-dec-2-enoyl-ACP + H2O  (cytosol)

22. 13-methyl-trans-tetra-dec-2-enoyl-ACPNAD+ oxidoreductase (A-specific) (EAR13M14x), EC 1.3.1.9
   13-methyl-trans-tetra-dec-2-enoyl-ACP + H+ + NADH -> 13-methyl-tetra-decanoyl-ACP + NAD+  (cytosol)
   Genes: HMPREF1328_RS05085

23. 13-methyl-tetra-decanoyl-ACPmalonyl-[acyl-carrier-protein] C-acyltransferase (decarboxylating) (3OAS13M14), EC 2.3.1.41
   13-methyl-tetra-decanoyl-ACP + H+ + Malonyl-[acyl-carrier protein] -> 15-methyl-3-oxo-hexa-decanoyl-ACP + acyl carrier protein + CO2  (cytosol)
   Genes: HMPREF1328_RS13245 and (HMPREF1328_RS13270 or HMPREF1328_RS05090)

24. 15-methyl-3-oxo-hexa-decanoyl-ACPNADP+ oxidoreductase (3OAR15M16), EC 1.1.1.100
   15-methyl-3-oxo-hexa-decanoyl-ACP + H+ + NADPH <-> 15-methyl-3-hydroxy-hexa-decanoyl-ACP + NADP+  (cytosol)
   Genes: HMPREF1328_RS13265

25. 15-methyl-3-hydroxy-hexa-decanoyl-ACP hydro-lyase (3HAD15M16), EC 4.2.1.59
   15-methyl-3-hydroxy-hexa-decanoyl-ACP -> 15-methyl-trans-hexa-dec-2-enoyl-ACP + H2O  (cytosol)

26. 15-methyl-trans-hexa-dec-2-enoyl-ACPNAD+ oxidoreductase (A-specific) (EAR15M16x), EC 1.3.1.9
   15-methyl-trans-hexa-dec-2-enoyl-ACP + H+ + NADH -> 15-methyl-hexa-decanoyl-ACP + NAD+  (cytosol)
   Genes: HMPREF1328_RS05085

27. 4-methyl-3-oxo-hexanoyl-ACPmalonyl-[acyl-carrier-protein] C-acyltransferase (decarboxylating) (3OAS4M3O6), EC 2.3.1.41
   2-methylbutanoyl-ACP,2-methylbutyryl-ACP + H+ + Malonyl-[acyl-carrier protein] -> 4-methyl-3-oxo-hexanoyl-ACP + acyl carrier protein + CO2  (cytosol)
   Genes: (HMPREF1328_RS13270 or HMPREF1328_RS05090) and HMPREF1328_RS13245

28. 4-methyl-3-oxo-hexanoyl-ACPNADP+ oxidoreductase (3OAR4M6), EC 1.1.1.100
   4-methyl-3-oxo-hexanoyl-ACP + H+ + NADPH <-> 4-methyl-3-hydroxy-hexanoyl-ACP + NADP+  (cytosol)
   Genes: HMPREF1328_RS13265

29. 4-methyl-3-hydroxy-hexanoyl-ACP hydro-lyase (3HAD4M6), EC 4.2.1.59
   4-methyl-3-hydroxy-hexanoyl-ACP -> 4-methyl-trans-hex-2-enoyl-ACP + H2O  (cytosol)

30. 4-methyl-trans-hex-2-enoyl-ACPNAD+ oxidoreductase (A-specific) (EAR4M6x), EC 1.3.1.9
   4-methyl-trans-hex-2-enoyl-ACP + H+ + NADH -> 4-methyl-hexanoyl-ACP + NAD+  (cytosol)
   Genes: HMPREF1328_RS05085

31. 4-methyl-hexanoyl-ACPmalonyl-[acyl-carrier-protein] C-acyltransferase (decarboxylating) (3OAS4M6), EC 2.3.1.41
   4-methyl-hexanoyl-ACP + H+ + Malonyl-[acyl-carrier protein] -> 6-methyl-3-oxo-octanoyl-ACP + acyl carrier protein + CO2  (cytosol)
   Genes: (HMPREF1328_RS05090 or HMPREF1328_RS13270) and HMPREF1328_RS13245

32. 6-methyl-3-oxo-octanoyl-ACPNADP+ oxidoreductase (3OAR6M8), EC 1.1.1.100
   6-methyl-3-oxo-octanoyl-ACP + H+ + NADPH <-> 6-methyl-3-hydroxy-octanoyl-ACP + NADP+  (cytosol)
   Genes: HMPREF1328_RS13265

33. 6-methyl-3-hydroxy-octanoyl-ACP hydro-lyase (3HAD6M8), EC 4.2.1.59
   6-methyl-3-hydroxy-octanoyl-ACP -> 6-methyl-trans-oct-2-enoyl-ACP + H2O  (cytosol)

34. 6-methyl-trans-oct-2-enoyl-ACPNAD+ oxidoreductase (A-specific) (EAR6M8x), EC 1.3.1.9
   6-methyl-trans-oct-2-enoyl-ACP + H+ + NADH -> 6-methyl-octanoyl-ACP + NAD+  (cytosol)
   Genes: HMPREF1328_RS05085

35. 6-methyl-octanoyl-ACPmalonyl-[acyl-carrier-protein] C-acyltransferase (decarboxylating) (3OAS6M8), EC 2.3.1.41
   6-methyl-octanoyl-ACP + H+ + Malonyl-[acyl-carrier protein] -> 8-methyl-3-oxo-decanoyl-ACP + acyl carrier protein + CO2  (cytosol)
   Genes: (HMPREF1328_RS05090 or HMPREF1328_RS13270) and HMPREF1328_RS13245

36. 8-methyl-3-oxo-decanoyl-ACPNADP+ oxidoreductase (3OAR8M10), EC 1.1.1.100
   8-methyl-3-oxo-decanoyl-ACP + H+ + NADPH <-> 8-methyl-3-hydroxy-decanoyl-ACP + NADP+  (cytosol)
   Genes: HMPREF1328_RS13265

37. 8-methyl-3-hydroxy-decanoyl-ACP hydro-lyase (3HAD8M10), EC 4.2.1.59
   8-methyl-3-hydroxy-decanoyl-ACP -> 8-methyl-trans-dec-2-enoyl-ACP + H2O  (cytosol)

38. 8-methyl-trans-dec-2-enoyl-ACPNAD+ oxidoreductase (A-specific) (EAR8M10x), EC 1.3.1.9
   8-methyl-trans-dec-2-enoyl-ACP + H+ + NADH -> 8-methyl-decanoyl-ACP + NAD+  (cytosol)
   Genes: HMPREF1328_RS05085

39. 8-methyl-decanoyl-ACPmalonyl-[acyl-carrier-protein] C-acyltransferase (decarboxylating) (3OAS8M10), EC 2.3.1.41
   8-methyl-decanoyl-ACP + H+ + Malonyl-[acyl-carrier protein] -> 10-methyl-3-oxo-dodecanoyl-ACP + acyl carrier protein + CO2  (cytosol)
   Genes: (HMPREF1328_RS13270 or HMPREF1328_RS05090) and HMPREF1328_RS13245

40. 10-methyl-3-oxo-dodecanoyl-ACPNADP+ oxidoreductase (3OAR10M12), EC 1.1.1.100
   10-methyl-3-oxo-dodecanoyl-ACP + H+ + NADPH <-> 10-methyl-3-hydroxy-dodecanoyl-ACP + NADP+  (cytosol)
   Genes: HMPREF1328_RS13265

41. 10-methyl-3-hydroxy-dodecanoyl-ACP hydro-lyase (3HAD10M12), EC 4.2.1.59
   10-methyl-3-hydroxy-dodecanoyl-ACP -> 10-methyl-trans-dodec-2-enoyl-ACP + H2O  (cytosol)

42. 10-methyl-trans-dodec-2-enoyl-ACPNAD+ oxidoreductase (A-specific) (EAR10M12x), EC 1.3.1.9
   10-methyl-trans-dodec-2-enoyl-ACP + H+ + NADH -> 10-methyl-dodecanoyl-ACP + NAD+  (cytosol)
   Genes: HMPREF1328_RS05085

43. 10-methyl-dodecanoyl-ACPmalonyl-[acyl-carrier-protein] C-acyltransferase (decarboxylating) (3OAS10M12), EC 2.3.1.41
   10-methyl-dodecanoyl-ACP + H+ + Malonyl-[acyl-carrier protein] -> 12-methyl-3-oxo-tetra-decanoyl-ACP + acyl carrier protein + CO2  (cytosol)
   Genes: HMPREF1328_RS13245 and (HMPREF1328_RS13270 or HMPREF1328_RS05090)

44. 12-methyl-3-oxo-tetra-decanoyl-ACPNADP+ oxidoreductase (3OAR12M14), EC 1.1.1.100
   12-methyl-3-oxo-tetra-decanoyl-ACP + H+ + NADPH <-> 12-methyl-3-hydroxy-tetra-decanoyl-ACP + NADP+  (cytosol)
   Genes: HMPREF1328_RS13265

45. 12-methyl-3-hydroxy-tetra-decanoyl-ACP hydro-lyase (3HAD12M14), EC 4.2.1.59
   12-methyl-3-hydroxy-tetra-decanoyl-ACP -> 12-methyl-trans-tetra-dec-2-enoyl-ACP + H2O  (cytosol)

46. 12-methyl-trans-tetra-dec-2-enoyl-ACPNAD+ oxidoreductase (A-specific) (EAR12M14x), EC 1.3.1.9
   12-methyl-trans-tetra-dec-2-enoyl-ACP + H+ + NADH -> 12-methyl-tetra-decanoyl-ACP + NAD+  (cytosol)
   Genes: HMPREF1328_RS05085

47. 12-methyl-tetra-decanoyl-ACPmalonyl-[acyl-carrier-protein] C-acyltransferase (decarboxylating) (3OAS12M14), EC 2.3.1.41
   12-methyl-tetra-decanoyl-ACP + H+ + Malonyl-[acyl-carrier protein] -> 14-methyl-3-oxo-hexa-decanoyl-ACP + acyl carrier protein + CO2  (cytosol)
   Genes: (HMPREF1328_RS13270 or HMPREF1328_RS05090) and HMPREF1328_RS13245

48. 14-methyl-3-oxo-hexa-decanoyl-ACPNADP+ oxidoreductase (3OAR14M16), EC 1.1.1.100
   14-methyl-3-oxo-hexa-decanoyl-ACP + H+ + NADPH <-> 14-methyl-3-hydroxy-hexa-decanoyl-ACP + NADP+  (cytosol)
   Genes: HMPREF1328_RS13265

49. 14-methyl-3-hydroxy-hexa-decanoyl-ACP hydro-lyase (3HAD14M16), EC 4.2.1.59
   14-methyl-3-hydroxy-hexa-decanoyl-ACP -> 14-methyl-trans-hexa-dec-2-enoyl-ACP + H2O  (cytosol)

50. 14-methyl-trans-hexa-dec-2-enoyl-ACPNAD+ oxidoreductase (A-specific) (EAR14M16x), EC 1.3.1.9
   14-methyl-trans-hexa-dec-2-enoyl-ACP + H+ + NADH -> 14-methyl-hexa-decanoyl-ACP + NAD+  (cytosol)
   Genes: HMPREF1328_RS05085

51. 10-methyl-trans-undec-2-enoyl-ACPNAD+ oxidoreductase (A-specific) (EAR10M11x), EC 1.3.1.9
   10-methyl-trans-undec-2-enoyl-ACP + H+ + NADH -> 10-methyl-undecanoyl-ACP + NAD+  (cytosol)
   Genes: HMPREF1328_RS05085

52. 10-methyl-undecanoyl-ACPmalonyl-[acyl-carrier-protein] C-acyltransferase (decarboxylating) (3OAS10M11), EC 2.3.1.41
   10-methyl-undecanoyl-ACP + H+ + Malonyl-[acyl-carrier protein] -> 12-methyl-3-oxo-tridecanoyl-ACP + acyl carrier protein + CO2  (cytosol)
   Genes: HMPREF1328_RS13245 and (HMPREF1328_RS05090 or HMPREF1328_RS13270)

53. 12-methyl-3-oxo-tridecanoyl-ACPNADP+ oxidoreductase (3OAR12M13), EC 1.1.1.100
   12-methyl-3-oxo-tridecanoyl-ACP + H+ + NADPH <-> 12-methyl-3-hydroxy-tridecanoyl-ACP + NADP+  (cytosol)
   Genes: HMPREF1328_RS13265

54. 12-methyl-trans-tridec-2-enoyl-ACPNAD+ oxidoreductase (A-specific) (EAR12M13x), EC 1.3.1.9
   12-methyl-trans-tridec-2-enoyl-ACP + H+ + NADH -> 12-methyl-tridecanoyl-ACP + NAD+  (cytosol)
   Genes: HMPREF1328_RS05085

55. 12-methyl-tridecanoyl-ACPmalonyl-[acyl-carrier-protein] C-acyltransferase (decarboxylating) (3OAS12M13), EC 2.3.1.41
   12-methyl-tridecanoyl-ACP + H+ + Malonyl-[acyl-carrier protein] -> 14-methyl-3-oxo-pentadecanoyl-ACP + acyl carrier protein + CO2  (cytosol)
   Genes: HMPREF1328_RS13245 and (HMPREF1328_RS13270 or HMPREF1328_RS05090)

56. 14-methyl-3-oxo-pentadecanoyl-ACPNADP+ oxidoreductase (3OAR14M15), EC 1.1.1.100
   14-methyl-3-oxo-pentadecanoyl-ACP + H+ + NADPH <-> 14-methyl-3-hydroxy-pentadecanoyl-ACP + NADP+  (cytosol)
   Genes: HMPREF1328_RS13265

57. 14-methyl-trans-pentadec-2-enoyl-ACPNAD+ oxidoreductase (A-specific) (EAR14M15x), EC 1.3.1.9
   14-methyl-trans-pentadec-2-enoyl-ACP + H+ + NADH -> 14-methyl-pentadecanoyl-ACP + NAD+  (cytosol)
   Genes: HMPREF1328_RS05085

58. 4-methyl-trans-pent-2-enoyl-ACPNAD+ oxidoreductase (A-specific) (EAR4M5x), EC 1.3.1.9
   4-methyl-trans-pent-2-enoyl-ACP + H+ + NADH -> 4-methyl-pentanoyl-ACP + NAD+  (cytosol)
   Genes: HMPREF1328_RS05085

59. 4-methyl-pentanoyl-ACPmalonyl-[acyl-carrier-protein] C-acyltransferase (decarboxylating) (3OAS4M5), EC 2.3.1.41
   4-methyl-pentanoyl-ACP + H+ + Malonyl-[acyl-carrier protein] -> 6-methyl-3-oxo-heptanoyl-ACP + acyl carrier protein + CO2  (cytosol)
   Genes: (HMPREF1328_RS13270 or HMPREF1328_RS05090) and HMPREF1328_RS13245

60. 6-methyl-3-oxo-heptanoyl-ACPNADP+ oxidoreductase (3OAR6M7), EC 1.1.1.100
   6-methyl-3-oxo-heptanoyl-ACP + H+ + NADPH <-> 6-methyl-3-hydroxy-heptanoyl-ACP + NADP+  (cytosol)
   Genes: HMPREF1328_RS13265

61. 6-methyl-trans-hept-2-enoyl-ACPNAD+ oxidoreductase (A-specific) (EAR6M7x), EC 1.3.1.9
   6-methyl-trans-hept-2-enoyl-ACP + H+ + NADH -> 6-methyl-heptanoyl-ACP + NAD+  (cytosol)
   Genes: HMPREF1328_RS05085

62. 6-methyl-heptanoyl-ACPmalonyl-[acyl-carrier-protein] C-acyltransferase (decarboxylating) (3OAS6M7), EC 2.3.1.41
   6-methyl-heptanoyl-ACP + H+ + Malonyl-[acyl-carrier protein] -> 8-methyl-3-oxo-nonanoyl-ACP + acyl carrier protein + CO2  (cytosol)
   Genes: HMPREF1328_RS13245 and (HMPREF1328_RS13270 or HMPREF1328_RS05090)

63. 8-methyl-3-oxo-nonanoyl-ACPNADP+ oxidoreductase (3OAR8M9), EC 1.1.1.100
   8-methyl-3-oxo-nonanoyl-ACP + H+ + NADPH <-> 8-methyl-3-hydroxy-nonanoyl-ACP + NADP+  (cytosol)
   Genes: HMPREF1328_RS13265

64. 8-methyl-trans-non-2-enoyl-ACPNAD+ oxidoreductase (A-specific) (EAR8M9x), EC 1.3.1.9
   8-methyl-trans-non-2-enoyl-ACP + H+ + NADH -> 8-methyl-nonanoyl-ACP + NAD+  (cytosol)
   Genes: HMPREF1328_RS05085

65. 8-methyl-nonanoyl-ACPmalonyl-[acyl-carrier-protein] C-acyltransferase (decarboxylating) (3OAS8M9), EC 2.3.1.41
   8-methyl-nonanoyl-ACP + H+ + Malonyl-[acyl-carrier protein] -> 10-methyl-3-oxo-undecanoyl-ACP + acyl carrier protein + CO2  (cytosol)
   Genes: (HMPREF1328_RS05090 or HMPREF1328_RS13270) and HMPREF1328_RS13245

66. 10-methyl-3-oxo-undecanoyl-ACPNADP+ oxidoreductase (3OAR10M11), EC 1.1.1.100
   10-methyl-3-oxo-undecanoyl-ACP + H+ + NADPH <-> 10-methyl-3-hydroxy-undecanoyl-ACP + NADP+  (cytosol)
   Genes: HMPREF1328_RS13265

67. 3-hydroxyacyl-CoA dehydratase (3-hydroxybutanoyl-CoA) (ECOAH1), EC 4.2.1.17
   (S)-3-hydroxybutanoyl-CoA(4-) <-> crotonoyl-CoA(4-) + H2O  (cytosol)
   Genes: WP_002357164.1

68. 3-hydroxyacyl-CoA dehydratase (3-hydroxyisobutyryl-CoA) (ECOAH12), EC 4.2.1.17
   2-Methylprop-2-enoyl-CoA + H2O -> (S)-3-Hydroxyisobutyryl-CoA  (cytosol)
   Genes: WP_002357164.1

69. 3-hydroxyacyl-CoA dehydratase (3-hydroxyoctanoyl-CoA) (ECOAH3), EC 4.2.1.17
   (S)-3-Hydroxyoctanoyl-CoA <-> H2O + trans-Oct-2-enoyl-CoA  (cytosol)
   Genes: WP_002357164.1

70. 3-hydroxyacyl-CoA dehydratase (3-hydroxydecanoyl-CoA) (ECOAH4), EC 4.2.1.17
   (S)-3-Hydroxydecanoyl-CoA <-> trans-Dec-2-enoyl-CoA + H2O  (cytosol)
   Genes: WP_002357164.1

71. 3-hydroxyacyl-CoA dehydratase (3-hydroxydodecanoyl-CoA) (ECOAH5), EC 4.2.1.17
   (S)-3-Hydroxydodecanoyl-CoA <-> trans-Dodec-2-enoyl-CoA + H2O  (cytosol)
   Genes: WP_002357164.1

72. 3-hydroxyacyl-CoA dehydratase (3-hydroxytetradecanoyl-CoA) (ECOAH6), EC 4.2.1.17
   (S)-3-Hydroxytetradecanoyl-CoA <-> H2O + trans-Tetradec-2-enoyl-CoA  (cytosol)
   Genes: WP_002357164.1

73. 3-hydroxyacyl-CoA dehydratase (3-hydroxyhexadecanoyl-CoA) (ECOAH7), EC 4.2.1.17
   (S)-3-Hydroxyhexadecanoyl-CoA <-> H2O + trans-Hexadec-2-enoyl-CoA  (cytosol)
   Genes: WP_002357164.1

74. 2-Methylprop-2-enoyl-CoA (2-Methylbut-2-enoyl-CoA) (ECOAH9), EC 4.2.1.17
   2-methylcrotonoyl-CoA(4-) + H2O <-> (2S,3S)-3-hydroxy-2-methylbutanoyl-CoA(4-)  (cytosol)
   Genes: WP_002357164.1

75. Fatty-Acid- Coenzyme A Ligase (Tetradecanoate) (FACOAL140i), EC 6.2.1.3
   ATP + CoA + tetradecanoate (n-C14:0) -> AMP + Diphosphate + Tetradecanoyl-CoA (n-C14:0CoA)  (cytosol)
   Genes: HMPREF1328_RS08330

76. C160 Fatty Acid Activation (FACOAL160i), EC 6.2.1.3
   ATP + CoA + Hexadecanoate (n-C16:0) -> AMP + Palmitoyl-CoA (n-C16:0CoA) + Diphosphate  (cytosol)
   Genes: HMPREF1328_RS08330

77. Fatty-Acid- Coenzyme A Ligase (Hexadecenoate) (FACOAL161)
   ATP + CoA + Hexadecenoate (n-C16:1) <-> AMP + Hexadecenoyl-CoA (n-C16:1CoA) + Diphosphate  (cytosol)
   Genes: HMPREF1328_RS08330

78. C180 Fatty Acid Activation (FACOAL180i), EC 6.2.1.3
   ATP + CoA + octadecanoate (n-C18:0) -> AMP + Diphosphate + Stearoyl-CoA (n-C18:0CoA)  (cytosol)
   Genes: HMPREF1328_RS08330

79. C181 Fatty Acid Activation (FACOAL181i), EC 6.2.1.3
   ATP + CoA + octadecenoate (n-C18:1) -> AMP + Octadecenoyl-CoA (n-C18:1CoA) + Diphosphate  (cytosol)
   Genes: HMPREF1328_RS08330

80. fatty-acid--CoA ligase (ANTEISO15) (FACOALAI15), EC 6.2.1.3
   ATP + CoA + Fatty acid (Anteiso-C15:0) <-> fa4coa,Anteiso-C15:0 CoA Anteisopentadecanoyl-CoA + AMP + Diphosphate  (cytosol)
   Genes: HMPREF1328_RS08330

81. fatty-acid--CoA ligase (ANTEISO17) (FACOALAI17), EC 6.2.1.3
   ATP + CoA + Fatty acid (Anteiso-C17:0) <-> fa12coa,Anteiso-C17:0 CoA Anteisoheptadecanoyl-CoA + AMP + Diphosphate  (cytosol)
   Genes: HMPREF1328_RS08330

82. fatty-acid--CoA ligase (ISO14) (FACOALI14), EC 6.2.1.3
   ATP + CoA + Fatty acid (Iso-C14:0) <-> AMP + fa1coa,Iso-C14:0 CoA Isotetradecanoyl-CoA + Diphosphate  (cytosol)
   Genes: HMPREF1328_RS08330

83. fatty-acid--CoA ligase (ISO15) (FACOALI15), EC 6.2.1.3
   ATP + CoA + Fatty acid (Iso-C15:0) <-> AMP + fa3coa,Iso-C15:0 CoA Isopentadecanoyl-CoA + Diphosphate  (cytosol)
   Genes: HMPREF1328_RS08330

84. fatty-acid--CoA ligase (ISO16) (FACOALI16), EC 6.2.1.3
   ATP + CoA + Fatty acid (iso-C16:0) <-> AMP + fa6coa,Iso-C16:0 CoA Isohexadecanoyl-CoA + Diphosphate  (cytosol)
   Genes: HMPREF1328_RS08330

85. fatty-acid--CoA ligase (ISO17) (FACOALI17), EC 6.2.1.3
   ATP + CoA + Fatty acid (Iso-C17:0) <-> AMP + fa11coa, Iso-C17:0 CoA Isoheptadecanoyl-CoA + Diphosphate  (cytosol)
   Genes: HMPREF1328_RS08330

86. beta-ketoacyl-ACP synthase (KAS14), EC 2.3.1.41
   Acetyl-ACP + H+ + Malonyl-[acyl-carrier protein] -> acyl carrier protein + Acetoacetyl-ACP + CO2  (cytosol)
   Genes: (HMPREF1328_RS05090 or HMPREF1328_RS13270) and HMPREF1328_RS13245

87. 3-oxoacyl-[acyl-carrier-protein] reductase (n-C4:0) (3OAR40), EC 1.1.1.100
   Acetoacetyl-ACP + H+ + NADPH <-> (3R)-3-Hydroxyacyl-[acyl-carrier protein] + NADP+  (cytosol)
   Genes: HMPREF1328_RS13265

88. 3-hydroxyacyl-[acyl-carrier-protein] dehydratase (n-C4:0) (3HAD40), EC 4.2.1.59
   (3R)-3-Hydroxyacyl-[acyl-carrier protein] -> But-2-enoyl-[acyl-carrier protein] + H2O  (cytosol)

89. enoyl-[acyl-carrier-protein] reductase (NADH) (n-C4:0) (EAR40x), EC 1.3.1.9
   But-2-enoyl-[acyl-carrier protein] + H+ + NADH -> Butyryl-ACP (n-C4:0ACP) + NAD+  (cytosol)
   Genes: HMPREF1328_RS05085

90. 3-oxoacyl-[acyl-carrier-protein] synthase (n-C6:0) (3OAS60), EC 2.3.1.41
   Butyryl-ACP (n-C4:0ACP) + H+ + Malonyl-[acyl-carrier protein] -> 3-Oxohexanoyl-[acyl-carrier protein] + acyl carrier protein + CO2  (cytosol)
   Genes: HMPREF1328_RS13245 and (HMPREF1328_RS13270 or HMPREF1328_RS05090)

91. 3-oxoacyl-[acyl-carrier-protein] reductase (n-C6:0) (3OAR60), EC 1.1.1.100
   3-Oxohexanoyl-[acyl-carrier protein] + H+ + NADPH <-> (R)-3-Hydroxyhexanoyl-[acyl-carrier protein] + NADP+  (cytosol)
   Genes: HMPREF1328_RS13265

92. 3-hydroxyacyl-[acyl-carrier-protein] dehydratase (n-C6:0) (3HAD60), EC 4.2.1.59
   (R)-3-Hydroxyhexanoyl-[acyl-carrier protein] -> H2O + trans-Hex-2-enoyl-[acyl-carrier protein]  (cytosol)

93. enoyl-[acyl-carrier-protein] reductase (NADH) (n-C6:0) (EAR60x), EC 1.3.1.9
   H+ + NADH + trans-Hex-2-enoyl-[acyl-carrier protein] -> Hexanoyl-ACP (n-C6:0ACP) + NAD+  (cytosol)
   Genes: HMPREF1328_RS05085

94. 3-oxoacyl-[acyl-carrier-protein] synthase (n-C8:0) (3OAS80), EC 2.3.1.41
   H+ + Hexanoyl-ACP (n-C6:0ACP) + Malonyl-[acyl-carrier protein] -> 3-Oxooctanoyl-[acyl-carrier protein] + acyl carrier protein + CO2  (cytosol)
   Genes: HMPREF1328_RS13245 and (HMPREF1328_RS13270 or HMPREF1328_RS05090)

95. 3-oxoacyl-[acyl-carrier-protein] reductase (n-C8:0) (3OAR80), EC 1.1.1.100
   3-Oxooctanoyl-[acyl-carrier protein] + H+ + NADPH <-> (R)-3-Hydroxyoctanoyl-[acyl-carrier protein] + NADP+  (cytosol)
   Genes: HMPREF1328_RS13265

96. 3-hydroxyacyl-[acyl-carrier-protein] dehydratase (n-C8:0) (3HAD80), EC 4.2.1.59
   (R)-3-Hydroxyoctanoyl-[acyl-carrier protein] -> H2O + trans-Oct-2-enoyl-[acyl-carrier protein]  (cytosol)

97. enoyl-[acyl-carrier-protein] reductase (NADH) (n-C8:0) (EAR80x), EC 1.3.1.9
   H+ + NADH + trans-Oct-2-enoyl-[acyl-carrier protein] -> NAD+ + Octanoyl-ACP (n-C8:0ACP)  (cytosol)
   Genes: HMPREF1328_RS05085

98. 3-oxoacyl-[acyl-carrier-protein] synthase (n-C10:0) (3OAS100), EC 2.3.1.41
   H+ + Malonyl-[acyl-carrier protein] + Octanoyl-ACP (n-C8:0ACP) -> 3-Oxodecanoyl-[acyl-carrier protein] + acyl carrier protein + CO2  (cytosol)
   Genes: HMPREF1328_RS13245 and (HMPREF1328_RS13270 or HMPREF1328_RS05090)

99. 3-oxoacyl-[acyl-carrier-protein] reductase (n-C10:0) (3OAR100), EC 1.1.1.100
   3-Oxodecanoyl-[acyl-carrier protein] + H+ + NADPH <-> (R)-3-Hydroxydecanoyl-[acyl-carrier protein] + NADP+  (cytosol)
   Genes: HMPREF1328_RS13265

100. 3-hydroxyacyl-[acyl-carrier-protein] dehydratase (n-C10:0) (3HAD100), EC 4.2.1.59
   (R)-3-Hydroxydecanoyl-[acyl-carrier protein] -> H2O + trans-Dec-2-enoyl-[acyl-carrier protein]  (cytosol)

101. enoyl-[acyl-carrier-protein] reductase (NADH) (n-C10:0) (EAR100x), EC 1.3.1.9
   H+ + NADH + trans-Dec-2-enoyl-[acyl-carrier protein] -> Decanoyl-ACP (n-C10:0ACP) + NAD+  (cytosol)
   Genes: HMPREF1328_RS05085

102. 3-oxoacyl-[acyl-carrier-protein] synthase (n-C12:0) (3OAS120), EC 2.3.1.41
   Decanoyl-ACP (n-C10:0ACP) + H+ + Malonyl-[acyl-carrier protein] -> 3-Oxododecanoyl-[acyl-carrier protein] + acyl carrier protein + CO2  (cytosol)
   Genes: (HMPREF1328_RS05090 or HMPREF1328_RS13270) and HMPREF1328_RS13245

103. 3-oxoacyl-[acyl-carrier-protein] reductase (n-C12:0) (3OAR120), EC 1.1.1.100
   3-Oxododecanoyl-[acyl-carrier protein] + H+ + NADPH <-> (R)-3-Hydroxydodecanoyl-[acyl-carrier protein] + NADP+  (cytosol)
   Genes: HMPREF1328_RS13265

104. 3-hydroxyacyl-[acyl-carrier-protein] dehydratase (n-C12:0) (3HAD120), EC 4.2.1.59
   (R)-3-Hydroxydodecanoyl-[acyl-carrier protein] -> H2O + trans-Dodec-2-enoyl-[acyl-carrier protein]  (cytosol)

105. enoyl-[acyl-carrier-protein] reductase (NADH) (n-C12:0) (EAR120x), EC 1.3.1.9
   H+ + NADH + trans-Dodec-2-enoyl-[acyl-carrier protein] -> Dodecanoyl-ACP (n-C12:0ACP) + NAD+  (cytosol)
   Genes: HMPREF1328_RS05085

106. 3-oxoacyl-[acyl-carrier-protein] synthase (n-C14:0) (3OAS140), EC 2.3.1.41
   Dodecanoyl-ACP (n-C12:0ACP) + H+ + Malonyl-[acyl-carrier protein] -> 3-Oxotetradecanoyl-[acyl-carrier protein] + acyl carrier protein + CO2  (cytosol)
   Genes: HMPREF1328_RS13245 and (HMPREF1328_RS05090 or HMPREF1328_RS13270)

107. 3-oxoacyl-[acyl-carrier-protein] reductase (n-C14:0) (3OAR140), EC 1.1.1.100
   3-Oxotetradecanoyl-[acyl-carrier protein] + H+ + NADPH <-> (R)-3-Hydroxytetradecanoyl-[acyl-carrier protein] + NADP+  (cytosol)
   Genes: HMPREF1328_RS13265

108. 3-hydroxyacyl-[acyl-carrier-protein] dehydratase (n-C14:0) (3HAD140), EC 4.2.1.59
   (R)-3-Hydroxytetradecanoyl-[acyl-carrier protein] -> H2O + trans-Tetradec-2-enoyl-[acyl-carrier protein]  (cytosol)

109. enoyl-[acyl-carrier-protein] reductase (NADH) (n-C14:0) (EAR140x), EC 1.3.1.9
   H+ + NADH + trans-Tetradec-2-enoyl-[acyl-carrier protein] -> Myristoyl-ACP (n-C14:0ACP) + NAD+  (cytosol)
   Genes: HMPREF1328_RS05085

110. 3-oxoacyl-[acyl-carrier-protein] synthase (n-C16:0) (3OAS160), EC 2.3.1.41
   H+ + Malonyl-[acyl-carrier protein] + Myristoyl-ACP (n-C14:0ACP) -> 3-Oxohexadecanoyl-[acyl-carrier protein] + acyl carrier protein + CO2  (cytosol)
   Genes: HMPREF1328_RS13245 and (HMPREF1328_RS13270 or HMPREF1328_RS05090)

111. 3-oxoacyl-[acyl-carrier-protein] reductase (n-C16:0) (3OAR160), EC 1.1.1.100
   3-Oxohexadecanoyl-[acyl-carrier protein] + H+ + NADPH <-> R-3-hydroxypalmitoyl-[acyl-carrier protein] + NADP+  (cytosol)
   Genes: HMPREF1328_RS13265

112. 3-hydroxyacyl-[acyl-carrier-protein] dehydratase (n-C16:0) (3HAD160), EC 4.2.1.59
   R-3-hydroxypalmitoyl-[acyl-carrier protein] -> H2O + trans-Hexadec-2-enoyl-[acyl-carrier protein]  (cytosol)

113. enoyl-[acyl-carrier-protein] reductase (NADH) (n-C16:0) (EAR160x), EC 1.3.1.9
   H+ + NADH + trans-Hexadec-2-enoyl-[acyl-carrier protein] -> NAD+ + Palmitoyl-ACP (n-C16:0ACP)  (cytosol)
   Genes: HMPREF1328_RS05085

114. 3-oxoacyl-[acyl-carrier-protein] synthase (n-C18:0) (3OAS180), EC 2.3.1.41
   H+ + Malonyl-[acyl-carrier protein] + Palmitoyl-ACP (n-C16:0ACP) -> 3-Oxooctadecanoyl-[acyl-carrier protein] + acyl carrier protein + CO2  (cytosol)
   Genes: (HMPREF1328_RS13270 or HMPREF1328_RS05090) and HMPREF1328_RS13245

115. 3-oxoacyl-[acyl-carrier-protein] reductase (n-C18:0) (3OAR180), EC 1.1.1.100
   3-Oxooctadecanoyl-[acyl-carrier protein] + H+ + NADPH <-> (R)-3-Hydroxyoctadecanoyl-[acyl-carrier protein] + NADP+  (cytosol)
   Genes: HMPREF1328_RS13265

116. 3-hydroxyacyl-[acyl-carrier-protein] dehydratase (n-C18:0) (3HAD180), EC 4.2.1.59
   (R)-3-Hydroxyoctadecanoyl-[acyl-carrier protein] -> H2O + trans-octadec-2-enoyl-[acyl-carrier protein]  (cytosol)

117. enoyl-[acyl-carrier-protein] reductase (NADH) (n-C18:0) (EAR180x), EC 1.3.1.9
   H+ + NADH + trans-octadec-2-enoyl-[acyl-carrier protein] -> NAD+ + Octadecanoyl-ACP (n-C18:0ACP)  (cytosol)
   Genes: HMPREF1328_RS05085